pyridoxal 5'-phosphate biosynthesis I in an organism or community that the file does not name
Subsystem of F_prausnitzii_A2165 (cumbof/muODE), a genome-scale metabolic model of an organism or community that the file does not name. It holds 4 reactions and 3 genes.

- H2O + NAD + D-Erythrose4-phosphate <-> 2 H+ + NADH + 4-Phosphoerythronate in the cytosol. D-erythrose 4-phosphate:NAD+ oxidoreductase (EC 1.2.1.72), encoded by CP022479_1_2510.
- 2-Oxoglutarate + phosphoserine <-> L-Glutamate + 3-Phosphonooxypyruvate in the cytosol. 3-Phosphoserine:2-oxoglutarate aminotransferase (EC 2.6.1.52), encoded by CP022479_1_1248.
- 2-Oxoglutarate + 4-(Phosphonooxy)-threonine <-> L-Glutamate + 2-Oxo-3-hydroxy-4-phosphobutanoate in the cytosol. O-Phospho-4-hydroxy-L-threonine:2-oxoglutarate aminotransferase (EC 2.6.1.52), encoded by CP022479_1_1248.
- H+ + Pyruvate + Glyceraldehyde3-phosphate -> CO2 + 1-deoxy-D-xylulose5-phosphate in the cytosol. 1-Deoxy-D-xylulose-5-phosphate pyruvate-lyase (carboxylating) (EC 2.2.1.7), encoded by CP022479_1_267.

Genes: CP022479_1_2510, CP022479_1_1248, CP022479_1_267